IEC1907 (opencobra/cobratoolbox): Squalene and cholesterol synthesis
Organism: Homo sapiens
4 reactions and 4 genes.
The model file names no subsystems; reactions are grouped by the subsystem or pathway that their identifiers have in BiGG, VMH, KEGG or MetaCyc, so a group may be only a fragment of its pathway.

1. Desmosterol reductase (DSREDUCr)
   H+ + NADPH + desmosterol → NADP+ + cholesterol  (endoplasmic reticulum)
   Genes: DHCR24

2. mevalonate kinase (atp) cytosol (MEVK1c)
   ATP(4-) + (R)-mevalonate → H+ + ADP + (R)-5-phosphonatomevalonate(3-)  (cytosol)
   Genes: MVK

3. phosphomevalonate kinase, cytosol (PMEVKc)
   H+ + ATP(4-) + (R)-5-phosphonatomevalonate(3-) → ADP + (R)-5-Diphosphomevalonate  (cytosol)
   Genes: PMVK

4. diphosphomevalonate decarboxylase, cytosol (DPMVDc)
   ATP(4-) + (R)-5-Diphosphomevalonate → H+ + ADP + phosphate + CO2 + Isopentenyl diphosphate  (cytosol)
   Genes: MVD